GCA_009680455.1 (dienerlab/2026_strain_course): flavin biosynthesis I (bacteria and plants)
Organism: an organism or community that the file does not name
10 reactions and 4 genes.

1. GTP 7,8-8,9-dihydrolase (diphosphate-forming), EC 3.5.4.25
   3 H2O + GTP => PPi + 3 H+ + Formate + 2,5-Diamino-6-(5'-phosphoribosylamino)-4-pyrimidineone  (cytosol)
   Genes: WKRD01000004_1_214
   KEGG R00425; MetaNetX MNXR100455

2. 2,5-Diamino-6-hydroxy-4-(5-phosphoribosylamino)-pyrimidine 2-aminohydrolase, EC 3.5.4.26
   H2O + H+ + 2,5-Diamino-6-(5'-phosphoribosylamino)-4-pyrimidineone => NH3 + 5-Amino-6--5-phosphoribosylaminouracil  (cytosol)
   Genes: WKRD01000004_1_212
   KEGG R03459; MetaNetX MNXR97435

3. 5-amino-6-(5-phosphoribitylamino)uracil:NADP+ 1'-oxidoreductase, EC 1.1.1.193
   NADP + 5-Amino-6--5-phosphoribitylaminouracil <=> H+ + NADPH + 5-Amino-6--5-phosphoribosylaminouracil  (cytosol)
   Genes: WKRD01000004_1_212
   KEGG R03458; MetaNetX MNXR95898

4. D-ribulose 5-phosphate formate-lyase (L-3,4-dihydroxybutan-2-one 4-phosphate-forming), EC 4.1.99.12
   D-Ribulose5-phosphate => H+ + Formate + 3-4-dihydroxy-2-butanone4-phosphate  (cytosol)
   Genes: WKRD01000004_1_214
   KEGG R07281; MetaNetX MNXR97178

5. 5-amino-6-(D-ribitylamino)uracil butanedionetransferase, EC 2.5.1.78
   4--1-D-Ribitylamino-5-aminouracil + 3-4-dihydroxy-2-butanone4-phosphate <=> 2 H2O + Phosphate + H+ + 6-7-Dimethyl-8--1-D-ribityllumazine  (cytosol)
   Genes: WKRD01000004_1_215
   KEGG R04457; MetaNetX MNXR97501

6. 6,7-Dimethyl-8-(1-D-ribityl)lumazine:6,7-dimethyl-8-(1-D-ribityl)lumazine 2,3-butanediyltransferase, EC 2.5.1.9
   H+ + 2 6-7-Dimethyl-8--1-D-ribityllumazine => Riboflavin + 4--1-D-Ribitylamino-5-aminouracil  (cytosol)
   Genes: WKRD01000004_1_213
   KEGG R00066; MetaNetX MNXR103430

7. ATP:riboflavin 5'-phosphotransferase, EC 2.7.1.26
   Riboflavin + ATP => H+ + ADP + FMN  (cytosol)
   KEGG R00549; MetaNetX MNXR103429

8. ATP:FMN adenylyltransferase, EC 2.7.7.2
   ATP + FMN <=> PPi + FAD  (cytosol)
   KEGG R00161; MetaNetX MNXR95501

9. 2,5-diamino-6-ribitylamino-4(3H)-pyrimidinone 5'-phosphate deaminase, EC 3.5.4.26
   H2O + H+ + 2,5-diamino-6-ribitylamino-4(3H)-pyrimidinone 5'-phosphate => NH3 + 5-Amino-6--5-phosphoribitylaminouracil  (cytosol)
   Genes: WKRD01000004_1_212
   KEGG R09377; MetaNetX MNXR112805

10. pyrimidine phosphatase, EC 3.1.3.104
   H2O + 5-Amino-6--5-phosphoribitylaminouracil => Phosphate + 4--1-D-Ribitylamino-5-aminouracil  (cytosol)
   KEGG R07280; MetaNetX MNXR96145

Genes: WKRD01000004_1_213, WKRD01000004_1_214, WKRD01000004_1_212, WKRD01000004_1_215